One subsystem of NP_bin_6_pep (JianfengLiu1/Biohydrogen_GEMs_iMeta), a genome-scale metabolic model of an organism or community that the file does not name: 7 reactions.
The model file names no subsystems; reactions are grouped by the subsystem or pathway that their identifiers have in BiGG, VMH, KEGG or MetaCyc, so a group may be only a fragment of its pathway.

1. Dihydrodipicolinate reductase (NADH) reversible, EC 1.3.1.26
   2,3-Dihydrodipicolinate + H+ + Nicotinamide adenine dinucleotide - reduced → 2,3,4,5-Tetrahydrodipicolinate + Nicotinamide adenine dinucleotide  (cytosol)

2. L-2,3,4,5-tetrahydrodipicolinate N2-acetyltransferase, EC 2.3.1.-, 2.3.1.89
   Acetyl-CoA + H2O + 2,3,4,5-Tetrahydrodipicolinate ⇌ Coenzyme A + N-Acetyl-L-2-amino-6-oxopimelate  (cytosol)
   Rhea http://identifiers.org/rhea/13085,http://identifiers.org/rhea/13086,http://identifiers.org/rhea/13087,http://identifiers.org/rhea/13088

3. E N-acetyl-L,L-diaminopimelate aminotransferase, EC 2.6.1.-
   N-Acetyl-L-2-amino-6-oxopimelate + L-Glutamate ⇌ N6-Acetyl-LL-2,6-diaminoheptanedioate + 2-Oxoglutarate  (cytosol)
   Rhea http://identifiers.org/rhea/25315,http://identifiers.org/rhea/25316,http://identifiers.org/rhea/25317,http://identifiers.org/rhea/25318

4. AACT
   Acetyl-CoA + 2-Oxoglutarate + H2O + 2 H+ ⇌ Coenzyme A + 2 Hydroxybutane 1 2 4 tricarboxylate  (cytosol)

5. HCITI
   2 Hydroxybutane 1 2 4 tricarboxylate ⇌ Homoisocitrate C7H7O7  (cytosol)

6. HICITD
   Homoisocitrate C7H7O7 + Nicotinamide adenine dinucleotide → 2 Oxoadipate + CO2 + 3 H+ + Nicotinamide adenine dinucleotide - reduced  (cytosol)

7. N-acetyl-L,L-diaminopimelate deacetylase, EC 3.5.1.47
   H2O + N6-Acetyl-LL-2,6-diaminoheptanedioate → LL-2,6-Diaminoheptanedioate + Acetate  (cytosol)
   Rhea http://identifiers.org/rhea/20405,http://identifiers.org/rhea/20406,http://identifiers.org/rhea/20407,http://identifiers.org/rhea/20408

Subsystem: Lysine biosynthesis